One subsystem of AGORA2 Klebsiella quasipneumoniae 700603, a genome-scale metabolic model of Klebsiella quasipneumoniae 700603, version 2.01: 61 reactions and 54 genes.
Reactions are grouped by the subsystem they have in other AGORA2 strains.

- Aldophosphamide + H+ + NADH <=> Alcophosphamide + NAD+ in the cytoplasm. alcophosphamide:NAD+ oxidoreductase, encoded by KP700603_RS03275 or WP_004178400.1 or WP_004205104.1 or KP700603_RS18290 or KP700603_RS17360 or KP700603_RS10045 or KP700603_RS09290 or KP700603_RS19115.
- H2O + NAD+ + o-Formylbenzoic acid <=> 2 H+ + NADH + Phthalate in the cytoplasm. 2-carboxybenzaldehyde dehydrogenase, encoded by WP_004202129.1 or KP700603_RS06405 or KP700603_RS22400 or WP_004201776.1 or WP_004205825.1.
- 2-Hydroxy-6-oxo-6-(2-carboxyphenyl)-hexa-2,4-dienoate + H2O <=> H+ + 2-Oxopent-4-enoate + Phthalate in the cytoplasm. 2-Hydroxy-6-oxo-6-(2-carboxyphenyl)-hexa-2,4-dienoate hydrolase, encoded by KP700603_RS07690.
- 2-Hydroxy-6-oxo-(2-aminophenyl)-hexa-2,4-dienoate + H2O <=> anthranilate + H+ + 2-Oxopent-4-enoate in the cytoplasm. 2-Hydroxy-6-oxo-(2-aminophenyl)-hexa-2,4-dienoate benzoylhydrolase, encoded by KP700603_RS07690.
- 2-Hydroxy-6-oxo-octa-2,4-dienoate + H2O <=> H+ + 2-Oxopent-4-enoate + Propionate in the cytoplasm. 2-Hydroxy-6-oxo-octa-2,4-dienoate acylhydrolase, encoded by KP700603_RS07690.
- Cyclohexylamine + H2O + O2 => Cyclohexanone + Hydrogen peroxide + Ammonium in the cytoplasm. Cyclohexylamine:oxygen oxidoreductase (deaminating), encoded by KP700603_RS23580 or WP_004206725.1 or WP_004201819.1.
- (1-Hydroxycyclohexan-1-yl)acetyl-CoA <=> Acetyl-CoA + Cyclohexanone + H+ in the cytoplasm. (1-Hydroxycyclohexan-1-yl)acetyl-CoA cyclohexanone-lyase, encoded by KP700603_RS17770 or WP_004203052.1.
- H+ + Monochlorobenzene + NADH + O2 => 3-Chloro-cis-1,2-dihydroxycyclohexa-3,5-diene + NAD+ in the cytoplasm. Chlorobenzene Reductase, encoded by KP700603_RS25030.
- cis-3-Chloro-2-propene-1-ol + NAD+ <=> cis-3-Chloroallyl aldehyde + H+ + NADH in the cytoplasm. cis-3-Chloro-2-propene-1-ol:NAD+ oxidoreductase, encoded by KP700603_RS03275 or WP_004178400.1 or KP700603_RS17360 or KP700603_RS18290 or WP_004205104.1 or KP700603_RS10045 or KP700603_RS19115 or KP700603_RS09290.
- Cephalosporin C + H2O <=> Acetate + Deacetylcephalosporin C + H+ in the cytoplasm. Cephalosporin-C acetylhdrolase, encoded by WP_004205210.1.
- Carbazole + H+ + NADH + O2 => 2-Aminobiphenyl-2,3-diol + NAD+ in the cytoplasm. 9H-carbazole,NADH:oxygen oxidoreductase (2,3-hydroxylating), encoded by KP700603_RS25030.
- Dibenzo-p-dioxin + NADH + O2 => NAD+ + 2,2,3-Trihydroxydiphenylether in the cytoplasm. Dibenzo-p-dioxin Reductase, encoded by KP700603_RS25030.
- 3,4-Dichloroaniline + Malonyl-CoA <=> N-(3,4-Dichlorophenyl)-malonamate + CoA in the cytoplasm. Malonyl-CoA:3,4-dichloroaniline N-malonyltransferase, encoded by WP_004202712.1 or KP700603_RS18960.
- 1,4-Dichlorobenzene + H+ + NADH + O2 => 3,6-Dichloro-cis-1,2-dihydroxycyclohexa-3,5-diene + NAD+ in the cytoplasm. 1,4-Dichlorobenzene Reductase, encoded by KP700603_RS25030.
- Dichloromethane + H2O <=> 2 Hydrochloric Acid + formaldehyde in the cytoplasm. Dichloromethane chloride-lyase (chloride-hydrolysing), encoded by KP700603_RS08660 or WP_002883383.1 or WP_004205251.1 or KP700603_RS02420.
- formaldehyde + Mycothiol + NAD+ <=> H+ + NADH + S-Formylmycothiol in the cytoplasm. formaldehyde:NAD+ oxidoreductase (mycothiol-formylating), encoded by KP700603_RS06405 or WP_004202129.1 or WP_004205825.1 or WP_004201776.1 or KP700603_RS22400.
- agmatinium(2+) + Urea <=> 1,4-Diguanidinobutane + H2O in the cytoplasm. 1,4-diguanidinobutane amidinohydrolase, encoded by KP700603_RS03110.
- 5,6-Dihydro-5-fluorouracil + H2O <=> alpha-Fluoro-beta-ureidopropionic acid + H+ in the cytoplasm. 5,6-dihydro-5-fluorouracil amidohydrolase, encoded by KP700603_RS00835 or KP700603_RS05770 or KP700603_RS00455 or KP700603_RS06095.
- Dibenzofuran + H+ + NADH + O2 => NAD+ + 2,2,3-Trihydroxybiphenyl in the cytoplasm. Dibenzofuran Reductase, encoded by KP700603_RS25030.
- 5-Deoxy-5-fluorocytidine + H2O + H+ <=> 5-Deoxy-5-fluorouridine + Ammonium in the cytoplasm. 5-deoxy-5-fluorocytidine aminohydrolase, encoded by KP700603_RS21590.
- Ethylbenzene + H+ + NADH + O2 => cis-1,2-Dihydro-3-ethylcatechol + NAD+ in the cytoplasm. Ethylbenzene Reductase, encoded by KP700603_RS25030.
- Fluorobenzene + H+ + NADH + O2 => 1-Fluorocyclohexadiene-cis,cis-1,2-diol + NAD+ in the cytoplasm. Fluorobenzene Reductase: NADPH, encoded by KP700603_RS25030.
- Fluorobenzene + H+ + NADH + O2 => 4-Fluorocyclohexadiene-cis,cis-1,2-diol + NAD+ in the cytoplasm. Fluorobenzene Reductase: NADH, encoded by KP700603_RS25030.
- 5-Fluorodeoxyuridine + ATP <=> 5-Fluorodeoxyuridine monophosphate + ADP in the cytoplasm. ATP:5-fluorodeoxyuridine 5-phosphotransferase, encoded by WP_002915158.1.
- Fluoroacetaldehyde + L-threonine <=> 4-Fluoro-L-threonine + Acetaldehyde in the cytoplasm. fluoroacetaldehyde:L-threonine aldehydetransferase, encoded by WP_004149616.1.
- Diphenylenemethane + H+ + NADH + O2 => Diphenylene carbinol + H2O + NAD+ in the cytoplasm. fluorene,NADH:oxygen oxidoreductase, encoded by KP700603_RS25030.
- 5-Fluorouridine + ATP <=> 5-Fluorouridine monophosphate + ADP in the cytoplasm. ATP:5-fluorouridine 5-phosphotransferase, encoded by WP_004205522.1 or KP700603_RS07570.
- 5-Fluorouracil + H+ + 5-Phospho-alpha-D-ribose 1-diphosphate <=> 5-Fluorouridine monophosphate + Diphosphate in the cytoplasm. 5-fluorouridine monophosphate:diphosphate phospho-alpha-D-ribosyl-transferase, encoded by WP_004180758.1 or KP700603_RS23790.
- ATP + Guanidinoethyl methyl phosphate <=> ADP + H+ + N-Phosphoguanidinoethyl methyl phosphate in the cytoplasm. ATP:guanidinoethyyl-methyl-phosphate phosphotransferase, encoded by KP700603_RS23255.
- 4-Hydroxybenzoylformate + H+ <=> 4-Hydroxybenzaldehyde (iJN746) + CO2 in the cytoplasm. 4-Hydroxybenzoylformate carboxy-lyase, encoded by KP700603_RS25015 or KP700603_RS14775.
- Chloral Hydrate + H+ + NADH => Trichloroethanol + H2O + NAD+ in the cytoplasm. Trichloroethanol:NAD+ Oxidoreductase (EC 1.1.1.1), encoded by KP700603_RS03275 or WP_004178400.1 or KP700603_RS18290 or WP_004205104.1 or KP700603_RS17360 or KP700603_RS10045 or KP700603_RS09290 or KP700603_RS19115.
- 2-Hydroxy-4-hydroxymethyl-benzaldehyde + H2O + NAD+ <=> 4-Hydroxymethylsalicylate + 2 H+ + NADH in the cytoplasm. 4-Hydroxymethylsalicylaldehyde: NAD+ Oxidoreductase, encoded by KP700603_RS22400 or WP_004201776.1 or WP_004205825.1 or WP_004202129.1 or KP700603_RS06405.
- 1-Hydroxy-2-naphthaldehyde + H2O + NAD+ <=> 1-Hydroxy-2-naphthoate + 2 H+ + NADH in the cytoplasm. 1-Hydroxy-2-naphthaldehyde: NAD+ Oxidoreductase, encoded by KP700603_RS22400 or WP_004201776.1 or WP_004205825.1 or WP_004202129.1 or KP700603_RS06405.
- 6-Oxo-2-hydroxycyclohexane-1-carboxyl-CoA + H2O <=> 3-Hydroxypimelyl-CoA + H+ in the cytoplasm. 2-hydroxy-6-oxocyclohexane-1-carbonyl-CoA hydrolase (decyclizing), encoded by WP_004201634.1 or KP700603_RS24375.
- 6-Ketoxycyclohex-1-ene-1-carboxyl-CoA + 2 H2O <=> 3-Hydroxypimelyl-CoA + H+ in the cytoplasm. 6-oxocyclohex-1-ene-1-carbonyl-CoA hydrolase (decyclizing), encoded by KP700603_RS07690.
- 4-Hydroxy-5-phenyltetrahydro-1,3-oxazin-2-one + NAD+ <=> 5-Phenyl-1,3-oxazinane-2,4-dione + H+ + NADH in the cytoplasm. 4-hydroxy-5-phenyltetrahydro-1,3-oxazin-2-one:NAD+ oxidoreductase, encoded by KP700603_RS17360 or WP_004205104.1 or KP700603_RS18290 or KP700603_RS19115 or KP700603_RS09290 or KP700603_RS10045 or WP_004178400.1 or KP700603_RS03275.
- 3-Isopropylbut-3-enoyl-CoA + H2O <=> 3-Isopropylbut-3-enoic acid + CoA + 2 H+ in the cytoplasm. 3-Isopropylbut-3-enoyl-CoA thioesterase, encoded by WP_004201634.1 or KP700603_RS24375.
- H+ + NADH + O2 + p-Cumate => cis-2,3-Dihydroxy-2,3-dihydro-p-cumate + NAD+ in the cytoplasm. 4-isopropylbenzoate:oxygen 2,3-oxidoreductase, encoded by KP700603_RS25030.
- 4-Isopropenyl-2-ketocyclohexane-1-carboxyl-CoA + H2O <=> 3-Isopropenylpimelyl-CoA + H+ in the cytoplasm. 4-Isopropenyl-2-oxy-cyclohexanecarboxyl-CoA Hydrolase, encoded by KP700603_RS07690.
- 2-Oxocyclohexane-1-carbonyl-CoA + H2O <=> 2 H+ + Pimeloyl-CoA in the cytoplasm. 2-Ketocyclohexane-1-carboxyl-CoA Hydrolase, encoded by KP700603_RS24375 or WP_004201634.1.
- ATP + Deoxy-5-methylcytidylate <=> 5-Methyldeoxycytidine diphosphate + ADP in the cytoplasm. ATP:5-methyldeoxycytidine-5-phosphate phosphotransferase, encoded by WP_002889306.1.
- H2O + 2-Hydroxy-3-methylbenzaldehyde + NAD+ <=> 3-Methylsalicylate + 2 H+ + NADH in the cytoplasm. 3-Methylsalicylaldehyde: NAD+ Oxidoreductase, encoded by KP700603_RS06405 or WP_004202129.1 or KP700603_RS22400 or WP_004205825.1 or WP_004201776.1.
- H+ + NADPH + Narbomycin + O2 => H2O + NADP+ + Pikromycin in the cytoplasm. narbomycin,reduced ferredoxin:oxygen oxidoreductase (pikromycin-forming), encoded by WP_004886477.1.
- 1-Naphthaldehyde + H2O + NAD+ <=> alpha-Naphthoic acid + 2 H+ + NADH in the cytoplasm. 1-Naphthaldehyde: NAD+ Oxidoreductase, encoded by WP_004202129.1 or KP700603_RS06405 or KP700603_RS22400 or WP_004201776.1 or WP_004205825.1.
- alpha-Naphthoic acid + H+ + NADH + O2 => cis-1,2-Dihydroxy-1,2-dihydro-8-carboxynaphthalene + NAD+ in the cytoplasm. 1-Naphthoate Reductase, encoded by KP700603_RS25030.
- 2-Naphthaldehyde + H2O + NAD+ <=> beta-Naphthoic acid + 2 H+ + NADH in the cytoplasm. 2-Naphthaldehyde: NAD+ Oxidoreductase, encoded by WP_004201776.1 or WP_004205825.1 or KP700603_RS22400 or WP_004202129.1 or KP700603_RS06405.
- 6-Oxo-2-hydroxy-7-(4-chlorophenyl)-3,8,8-trichloroocta-2E,4E,7E- trienoate + H2O <=> 2-(4-Chlorophenyl)-3,3-dichloropropenoate + H+ + 2-Hydroxy-3-chloropenta-2,4-dienoate in the cytoplasm. 6-Oxo-2-hydroxy-7-(4-chlorophenyl)-3,8,8-trichloroocta-2E,4E,7E-trienoate hydrolase, encoded by KP700603_RS07690.
- 2-Methylbenzoic acid + H+ + NADH + O2 => 1,2-Dihydroxy-6-methylcyclohexa-3,5-dienecarboxylate + NAD+ in the cytoplasm. o-Toluate Reductase, encoded by KP700603_RS25030.
- H2O + Penicillin <=> H+ + Penicilloic acid in the cytoplasm. Penicillin hydrolase, encoded by KP700603_RS00455 or KP700603_RS06095 or KP700603_RS05770 or KP700603_RS00835.
- H2O + Pentanamide <=> Valeric Acid + Ammonium in the cytoplasm. Pentanamide amidohydrolase, encoded by WP_004885971.1 or KP700603_RS06245 or WP_032426152.1.
- H2O + Penicillin G => Benzylpenicilloic acid + H+ in the cytoplasm. Penicillin G Hydrolase, encoded by KP700603_RS00835 or KP700603_RS00455 or KP700603_RS05770 or KP700603_RS06095.
- H2O + Paraoxon <=> 4-nitrophenolate + Diethylphosphoric acid + H+ in the cytoplasm. Paraoxon Hydrolase, encoded by WP_004202238.1 or KP700603_RS21990.
- H2O + Parathion <=> 4-nitrophenolate + Diethylthiophosphoric acid + H+ in the cytoplasm. Parathion Hydrolase, encoded by WP_004202238.1 or KP700603_RS21990.
- 2-Phenyl-1,3-propanediol monocarbamate + NAD+ <=> 3-Carbamoyl-2-phenylpropionaldehyde + H+ + NADH in the cytoplasm. 2-phenyl-1,3-propanediol monocarbamate:NAD+ oxidoreductase, encoded by KP700603_RS03275 or WP_004178400.1 or KP700603_RS17360 or WP_004205104.1 or KP700603_RS18290 or KP700603_RS10045 or KP700603_RS09290 or KP700603_RS19115.
- H+ + NADH + O2 + Styrene => NAD+ + Styrene cis-glycol in the cytoplasm. Styrene Reductase, encoded by KP700603_RS25030.
- H+ + NADH + O2 + Trichlorobenzene A => NAD+ + 3,4,6-Trichloro-cis-1,2-dihydroxycyclohexa-3,5-diene in the cytoplasm. 1,2,4-Trichlorobenzene Reductase, encoded by KP700603_RS25030.
- NAD+ + trans-3-Chloro-2-propene-1-ol <=> H+ + NADH + trans-3-Chloroallyl aldehyde in the cytoplasm. trans-3-Chloro-2-propene-1-ol:NAD+ oxidoreductase, encoded by KP700603_RS03275 or WP_004178400.1 or KP700603_RS10045 or KP700603_RS09290 or KP700603_RS19115 or KP700603_RS17360 or WP_004205104.1 or KP700603_RS18290.
- 6-Thioinosine 5-monophosphate + H2O + NAD+ <=> 6-Thioxanthine 5-monophosphate + H+ + NADH in the cytoplasm. 6-thioinosine 5-monophosphate:NAD+ oxidoreductase, encoded by WP_004151980.1.
- NADH + O2 + Toluene-4-sulfonate => 4-Methylcatechol + NAD+ + Sulfite in the cytoplasm. toluene-4-sulfonate,NADH:oxygen oxidoreductase (3,4-hydroxylating, sulfite-forming), encoded by KP700603_RS25030.
- H+ + NADPH + O2 + Toluate => cis-1,2-Dihydroxy-4-methylcyclohexa-3,5-diene-1-carboxylate + NADP+ in the cytoplasm. Toluate Reductase, encoded by KP700603_RS25030.
- ATP + Viomycin <=> ADP + H+ + O-Phosphoviomycin in the cytoplasm. ATP:viomycin O-phosphotransferase, encoded by KP700603_RS04470 or WP_004206290.1.

Subsystem: Xenobiotics metabolism